One subsystem of Generated by homology with MetaCyc database (JunGeng/Microbiota-D3), a genome-scale metabolic model of Ruminococcus sp. 5: 5 reactions and 9 genes.

- 2-dehydro-3-deoxy-D-gluconate + ATP => 2-dehydro-3-deoxy-D-gluconate 6-phosphate + ADP + H+ in the system. 2-keto-3-deoxygluconate kinase;2-dehydro-3-deoxygluconokinase;2-keto-3-deoxy-gluconate kinase;2-dehydro-3-deoxy-D-gluconate kinase;2-dehydro-3-deoxygluconate kinase (EC 2.7.1.178, 2.7.1.45), encoded by WP_008705836.1 or WP_020993210.1 or WP_020993426.1.
- 2-dehydro-3-deoxy-D-gluconate 6-phosphate => D-glyceraldehyde 3-phosphate + pyruvate in the system. 2-dehydro-3-deoxy-D-gluconate-6-phosphate aldolase;2-keto-3-deoxygluconate 6-phosphate aldolase;2-dehydro-3-deoxy-phosphogluconate aldolase;2-dehydro-3-deoxy-D-gluconate-6-phosphate D-glyceraldehyde-3-phosphate-lyase (pyruvate-forming) (EC 4.1.2.55, 4.1.2.14), encoded by WP_020993209.1 or WP_020993427.1.
- 2-phospho-D-glycerate <=> 3-phospho-D-glycerate in the system. 2,3-bisphosphoglycerate-independent phosphoglycerate mutase;2,3-bisphosphoglycerate-dependent phosphoglycerate mutase;cofactor-independent phosphoglycerate mutase (EC 5.4.2.12), encoded by WP_008704048.1.
- 2-phospho-D-glycerate <=> phosphoenolpyruvate + H2O in the system. enolase;phosphoglycerate enolase;phosphopyruvate hydratase (EC 4.2.1.11), encoded by WP_008708204.1 or WP_044952547.1.
- ADP + phosphoenolpyruvate + H+ => ATP + pyruvate in the system. pyruvate kinase (EC 2.7.1.40), encoded by WP_008706820.1.

Subsystem: Entner-Doudoroff pathway III (semi-phosphorylative)